Model Exported from COBRA Toolbox (emilpaulitz/PCM): Lightreactions (part 23 of 45)
Organism: an organism or community that the file does not name
1506 reactions and 120 genes.

904. photosystem II (PSII_h_EXP_316), EC 1.10.3.9
   2 H2O, water [chloroplast] + 4 H+, proton [chloroplast] + 4 Photon [chloroplast] + 2 Plastoquinone-9 [chloroplast] + 0.00586738 prot_G00210 [chloroplast] + 0.00847227 prot_G00221 [chloroplast] + 0.0043989 prot_G00256 [chloroplast] + 0.00851752 prot_G00338 [chloroplast] + 0.00354605 prot_G00504 [chloroplast] + 0.00411388 prot_G00621 [chloroplast] + 0.00334461 prot_G00713 [chloroplast] + 0.00747528 prot_G01071 [chloroplast] + 0.0106338 prot_G01526 [chloroplast] + 0.0118793 prot_G01573 [chloroplast] + 0.0109669 prot_G01615 [chloroplast] + 0.0033811 prot_G01624 [chloroplast] + 0.00330264 prot_G01630 [chloroplast] + 0.0112498 prot_G01666 [chloroplast] + 0.0170967 prot_G01700 [chloroplast] + 0.00150243 prot_P56781 [chloroplast] + 0.0025454 prot_P56782 [chloroplast] + 0.00239724 prot_P56790 [chloroplast] + 0.00163125 prot_P60129 [chloroplast] + 0.00139477 prot_P61839 [chloroplast] + 0.00161446 prot_P62095 [chloroplast] + 0.00152104 prot_P62100 [chloroplast] + 0.00138054 prot_P62109 [chloroplast] + 0.00172321 prot_P62113 [chloroplast] -> O2, oxygen [chloroplast] + 4 H+, proton [thylakoidLumen] + 2 Plastoquinol-9 [chloroplast]
   Genes: ATIshikawa_CG10200 and ATIshikawa_CG10210 and ATIshikawa_CG10250 and ATIshikawa_CG11170 and ATIshikawa_CG11180 and ATIshikawa_CG11190 and ATIshikawa_1G15610 and ATIshikawa_1G42930 and ATIshikawa_1G60460 and ATIshikawa_1G71010 and ATIshikawa_2G14360 and ATIshikawa_2G29790 and ATIshikawa_3G30240 and ATIshikawa_4G14180 and ATIshikawa_5G64990 and AtCg00070 and AtCg00080 and AtCg00220 and AtCg00300 and AtCg00550 and AtCg00560 and AtCg00570 and AtCg00690 and AtCg00700

905. photosystem II (PSII_h_EXP_317), EC 1.10.3.9
   2 H2O, water [chloroplast] + 4 H+, proton [chloroplast] + 4 Photon [chloroplast] + 2 Plastoquinone-9 [chloroplast] + 0.00586738 prot_G00210 [chloroplast] + 0.00847227 prot_G00221 [chloroplast] + 0.0043989 prot_G00256 [chloroplast] + 0.00851752 prot_G00338 [chloroplast] + 0.00354605 prot_G00504 [chloroplast] + 0.00411388 prot_G00621 [chloroplast] + 0.00334461 prot_G00713 [chloroplast] + 0.00747528 prot_G01071 [chloroplast] + 0.0106338 prot_G01526 [chloroplast] + 0.0118793 prot_G01577 [chloroplast] + 0.0033811 prot_G01624 [chloroplast] + 0.00330264 prot_G01630 [chloroplast] + 0.0254391 prot_G01638 [chloroplast] + 0.0112498 prot_G01666 [chloroplast] + 0.0170967 prot_G01700 [chloroplast] + 0.00150243 prot_P56781 [chloroplast] + 0.0025454 prot_P56782 [chloroplast] + 0.00239724 prot_P56790 [chloroplast] + 0.00163125 prot_P60129 [chloroplast] + 0.00139477 prot_P61839 [chloroplast] + 0.00161446 prot_P62095 [chloroplast] + 0.00152104 prot_P62100 [chloroplast] + 0.00138054 prot_P62109 [chloroplast] + 0.00172321 prot_P62113 [chloroplast] -> O2, oxygen [chloroplast] + 4 H+, proton [thylakoidLumen] + 2 Plastoquinol-9 [chloroplast]
   Genes: ATIshikawa_CG10010 and ATIshikawa_CG10200 and ATIshikawa_CG10440 and ATIshikawa_CG11170 and ATIshikawa_CG11180 and ATIshikawa_CG11190 and ATIshikawa_1G15610 and ATIshikawa_1G42930 and ATIshikawa_1G60460 and ATIshikawa_1G71010 and ATIshikawa_2G14360 and ATIshikawa_2G29790 and ATIshikawa_3G30240 and ATIshikawa_4G14180 and ATIshikawa_5G64990 and AtCg00070 and AtCg00080 and AtCg00220 and AtCg00300 and AtCg00550 and AtCg00560 and AtCg00570 and AtCg00690 and AtCg00700

906. photosystem II (PSII_h_EXP_318), EC 1.10.3.9
   2 H2O, water [chloroplast] + 4 H+, proton [chloroplast] + 4 Photon [chloroplast] + 2 Plastoquinone-9 [chloroplast] + 0.00586738 prot_G00210 [chloroplast] + 0.00847227 prot_G00221 [chloroplast] + 0.0043989 prot_G00256 [chloroplast] + 0.00851752 prot_G00338 [chloroplast] + 0.00354605 prot_G00504 [chloroplast] + 0.00411388 prot_G00621 [chloroplast] + 0.00334461 prot_G00713 [chloroplast] + 0.00747528 prot_G01071 [chloroplast] + 0.0106338 prot_G01526 [chloroplast] + 0.0254697 prot_G01602 [chloroplast] + 0.0033811 prot_G01624 [chloroplast] + 0.00330264 prot_G01630 [chloroplast] + 0.0112498 prot_G01666 [chloroplast] + 0.0170967 prot_G01700 [chloroplast] + 0.0118793 prot_G01703 [chloroplast] + 0.00150243 prot_P56781 [chloroplast] + 0.0025454 prot_P56782 [chloroplast] + 0.00239724 prot_P56790 [chloroplast] + 0.00163125 prot_P60129 [chloroplast] + 0.00139477 prot_P61839 [chloroplast] + 0.00161446 prot_P62095 [chloroplast] + 0.00152104 prot_P62100 [chloroplast] + 0.00138054 prot_P62109 [chloroplast] + 0.00172321 prot_P62113 [chloroplast] -> O2, oxygen [chloroplast] + 4 H+, proton [thylakoidLumen] + 2 Plastoquinol-9 [chloroplast]
   Genes: ATIshikawa_CG10140 and ATIshikawa_CG10200 and ATIshikawa_CG10300 and ATIshikawa_CG11170 and ATIshikawa_CG11180 and ATIshikawa_CG11190 and ATIshikawa_1G15610 and ATIshikawa_1G42930 and ATIshikawa_1G60460 and ATIshikawa_1G71010 and ATIshikawa_2G14360 and ATIshikawa_2G29790 and ATIshikawa_3G30240 and ATIshikawa_4G14180 and ATIshikawa_5G64990 and AtCg00070 and AtCg00080 and AtCg00220 and AtCg00300 and AtCg00550 and AtCg00560 and AtCg00570 and AtCg00690 and AtCg00700

907. photosystem II (PSII_h_EXP_319), EC 1.10.3.9
   2 H2O, water [chloroplast] + 4 H+, proton [chloroplast] + 4 Photon [chloroplast] + 2 Plastoquinone-9 [chloroplast] + 0.00586738 prot_G00210 [chloroplast] + 0.00847227 prot_G00221 [chloroplast] + 0.0043989 prot_G00256 [chloroplast] + 0.00851752 prot_G00338 [chloroplast] + 0.00354605 prot_G00504 [chloroplast] + 0.00411388 prot_G00621 [chloroplast] + 0.00334461 prot_G00713 [chloroplast] + 0.00747528 prot_G01071 [chloroplast] + 0.0106338 prot_G01526 [chloroplast] + 0.0118793 prot_G01577 [chloroplast] + 0.0109669 prot_G01615 [chloroplast] + 0.0033811 prot_G01624 [chloroplast] + 0.00330264 prot_G01630 [chloroplast] + 0.0170967 prot_G01661 [chloroplast] + 0.0112498 prot_G01666 [chloroplast] + 0.00150243 prot_P56781 [chloroplast] + 0.0025454 prot_P56782 [chloroplast] + 0.00239724 prot_P56790 [chloroplast] + 0.00163125 prot_P60129 [chloroplast] + 0.00139477 prot_P61839 [chloroplast] + 0.00161446 prot_P62095 [chloroplast] + 0.00152104 prot_P62100 [chloroplast] + 0.00138054 prot_P62109 [chloroplast] + 0.00172321 prot_P62113 [chloroplast] -> O2, oxygen [chloroplast] + 4 H+, proton [thylakoidLumen] + 2 Plastoquinol-9 [chloroplast]
   Genes: ATIshikawa_CG10010 and ATIshikawa_CG10200 and ATIshikawa_CG10210 and ATIshikawa_CG11170 and ATIshikawa_CG11190 and ATIshikawa_CG11340 and ATIshikawa_1G15610 and ATIshikawa_1G42930 and ATIshikawa_1G60460 and ATIshikawa_1G71010 and ATIshikawa_2G14360 and ATIshikawa_2G29790 and ATIshikawa_3G30240 and ATIshikawa_4G14180 and ATIshikawa_5G64990 and AtCg00070 and AtCg00080 and AtCg00220 and AtCg00300 and AtCg00550 and AtCg00560 and AtCg00570 and AtCg00690 and AtCg00700

908. photosystem II (PSII_h_EXP_32), EC 1.10.3.9
   2 H2O, water [chloroplast] + 4 H+, proton [chloroplast] + 4 Photon [chloroplast] + 2 Plastoquinone-9 [chloroplast] + 0.00586738 prot_G00210 [chloroplast] + 0.00847227 prot_G00221 [chloroplast] + 0.0043989 prot_G00256 [chloroplast] + 0.00851752 prot_G00338 [chloroplast] + 0.00354605 prot_G00504 [chloroplast] + 0.00411388 prot_G00621 [chloroplast] + 0.00334461 prot_G00713 [chloroplast] + 0.00721216 prot_G01132 [chloroplast] + 0.0106338 prot_G01526 [chloroplast] + 0.0170967 prot_G01548 [chloroplast] + 0.0033811 prot_G01571 [chloroplast] + 0.00330264 prot_G01630 [chloroplast] + 0.0254391 prot_G01638 [chloroplast] + 0.0112498 prot_G01666 [chloroplast] + 0.0118793 prot_G01703 [chloroplast] + 0.00150243 prot_P56781 [chloroplast] + 0.0025454 prot_P56782 [chloroplast] + 0.00239724 prot_P56790 [chloroplast] + 0.00163125 prot_P60129 [chloroplast] + 0.00139477 prot_P61839 [chloroplast] + 0.00161446 prot_P62095 [chloroplast] + 0.00152104 prot_P62100 [chloroplast] + 0.00138054 prot_P62109 [chloroplast] + 0.00172321 prot_P62113 [chloroplast] -> O2, oxygen [chloroplast] + 4 H+, proton [thylakoidLumen] + 2 Plastoquinol-9 [chloroplast]
   Genes: ATIshikawa_CG10140 and ATIshikawa_CG10200 and ATIshikawa_CG10440 and ATIshikawa_CG11170 and ATIshikawa_CG11460 and ATIshikawa_CG11470 and ATIshikawa_1G15610 and ATIshikawa_1G42930 and ATIshikawa_1G60460 and ATIshikawa_1G71010 and ATIshikawa_2G14360 and ATIshikawa_2G29790 and ATIshikawa_3G30240 and ATIshikawa_4G28850 and ATIshikawa_5G64990 and AtCg00070 and AtCg00080 and AtCg00220 and AtCg00300 and AtCg00550 and AtCg00560 and AtCg00570 and AtCg00690 and AtCg00700

909. photosystem II (PSII_h_EXP_320), EC 1.10.3.9
   2 H2O, water [chloroplast] + 4 H+, proton [chloroplast] + 4 Photon [chloroplast] + 2 Plastoquinone-9 [chloroplast] + 0.00586738 prot_G00210 [chloroplast] + 0.00847227 prot_G00221 [chloroplast] + 0.0043989 prot_G00256 [chloroplast] + 0.00851752 prot_G00338 [chloroplast] + 0.00354605 prot_G00504 [chloroplast] + 0.00411388 prot_G00621 [chloroplast] + 0.00334461 prot_G00713 [chloroplast] + 0.00747528 prot_G01071 [chloroplast] + 0.0106338 prot_G01526 [chloroplast] + 0.0118793 prot_G01577 [chloroplast] + 0.0109669 prot_G01615 [chloroplast] + 0.00330264 prot_G01630 [chloroplast] + 0.0112498 prot_G01666 [chloroplast] + 0.0170967 prot_G01700 [chloroplast] + 0.0033811 prot_G01706 [chloroplast] + 0.00150243 prot_P56781 [chloroplast] + 0.0025454 prot_P56782 [chloroplast] + 0.00239724 prot_P56790 [chloroplast] + 0.00163125 prot_P60129 [chloroplast] + 0.00139477 prot_P61839 [chloroplast] + 0.00161446 prot_P62095 [chloroplast] + 0.00152104 prot_P62100 [chloroplast] + 0.00138054 prot_P62109 [chloroplast] + 0.00172321 prot_P62113 [chloroplast] -> O2, oxygen [chloroplast] + 4 H+, proton [thylakoidLumen] + 2 Plastoquinol-9 [chloroplast]
   Genes: ATIshikawa_CG10010 and ATIshikawa_CG10200 and ATIshikawa_CG10210 and ATIshikawa_CG11170 and ATIshikawa_CG11180 and ATIshikawa_CG11350 and ATIshikawa_1G15610 and ATIshikawa_1G42930 and ATIshikawa_1G60460 and ATIshikawa_1G71010 and ATIshikawa_2G14360 and ATIshikawa_2G29790 and ATIshikawa_3G30240 and ATIshikawa_4G14180 and ATIshikawa_5G64990 and AtCg00070 and AtCg00080 and AtCg00220 and AtCg00300 and AtCg00550 and AtCg00560 and AtCg00570 and AtCg00690 and AtCg00700

910. photosystem II (PSII_h_EXP_321), EC 1.10.3.9
   2 H2O, water [chloroplast] + 4 H+, proton [chloroplast] + 4 Photon [chloroplast] + 2 Plastoquinone-9 [chloroplast] + 0.00586738 prot_G00210 [chloroplast] + 0.00847227 prot_G00221 [chloroplast] + 0.0043989 prot_G00256 [chloroplast] + 0.00851752 prot_G00338 [chloroplast] + 0.00354605 prot_G00504 [chloroplast] + 0.00411388 prot_G00621 [chloroplast] + 0.00334461 prot_G00713 [chloroplast] + 0.00747528 prot_G01071 [chloroplast] + 0.0106338 prot_G01526 [chloroplast] + 0.0109669 prot_G01615 [chloroplast] + 0.0033811 prot_G01624 [chloroplast] + 0.00330264 prot_G01630 [chloroplast] + 0.0112498 prot_G01666 [chloroplast] + 0.0170967 prot_G01700 [chloroplast] + 0.0118793 prot_G01703 [chloroplast] + 0.00150243 prot_P56781 [chloroplast] + 0.0025454 prot_P56782 [chloroplast] + 0.00239724 prot_P56790 [chloroplast] + 0.00163125 prot_P60129 [chloroplast] + 0.00139477 prot_P61839 [chloroplast] + 0.00161446 prot_P62095 [chloroplast] + 0.00152104 prot_P62100 [chloroplast] + 0.00138054 prot_P62109 [chloroplast] + 0.00172321 prot_P62113 [chloroplast] -> O2, oxygen [chloroplast] + 4 H+, proton [thylakoidLumen] + 2 Plastoquinol-9 [chloroplast]
   Genes: ATIshikawa_CG10140 and ATIshikawa_CG10200 and ATIshikawa_CG10210 and ATIshikawa_CG11170 and ATIshikawa_CG11180 and ATIshikawa_CG11190 and ATIshikawa_1G15610 and ATIshikawa_1G42930 and ATIshikawa_1G60460 and ATIshikawa_1G71010 and ATIshikawa_2G14360 and ATIshikawa_2G29790 and ATIshikawa_3G30240 and ATIshikawa_4G14180 and ATIshikawa_5G64990 and AtCg00070 and AtCg00080 and AtCg00220 and AtCg00300 and AtCg00550 and AtCg00560 and AtCg00570 and AtCg00690 and AtCg00700

911. photosystem II (PSII_h_EXP_322), EC 1.10.3.9
   2 H2O, water [chloroplast] + 4 H+, proton [chloroplast] + 4 Photon [chloroplast] + 2 Plastoquinone-9 [chloroplast] + 0.00586738 prot_G00210 [chloroplast] + 0.00847227 prot_G00221 [chloroplast] + 0.0043989 prot_G00256 [chloroplast] + 0.00851752 prot_G00338 [chloroplast] + 0.00354605 prot_G00504 [chloroplast] + 0.00411388 prot_G00621 [chloroplast] + 0.00334461 prot_G00713 [chloroplast] + 0.00747528 prot_G01071 [chloroplast] + 0.0106338 prot_G01526 [chloroplast] + 0.0118793 prot_G01577 [chloroplast] + 0.0254697 prot_G01602 [chloroplast] + 0.0033811 prot_G01624 [chloroplast] + 0.00330264 prot_G01630 [chloroplast] + 0.0112498 prot_G01666 [chloroplast] + 0.0170967 prot_G01700 [chloroplast] + 0.00150243 prot_P56781 [chloroplast] + 0.0025454 prot_P56782 [chloroplast] + 0.00239724 prot_P56790 [chloroplast] + 0.00163125 prot_P60129 [chloroplast] + 0.00139477 prot_P61839 [chloroplast] + 0.00161446 prot_P62095 [chloroplast] + 0.00152104 prot_P62100 [chloroplast] + 0.00138054 prot_P62109 [chloroplast] + 0.00172321 prot_P62113 [chloroplast] -> O2, oxygen [chloroplast] + 4 H+, proton [thylakoidLumen] + 2 Plastoquinol-9 [chloroplast]
   Genes: ATIshikawa_CG10010 and ATIshikawa_CG10200 and ATIshikawa_CG10300 and ATIshikawa_CG11170 and ATIshikawa_CG11180 and ATIshikawa_CG11190 and ATIshikawa_1G15610 and ATIshikawa_1G42930 and ATIshikawa_1G60460 and ATIshikawa_1G71010 and ATIshikawa_2G14360 and ATIshikawa_2G29790 and ATIshikawa_3G30240 and ATIshikawa_4G14180 and ATIshikawa_5G64990 and AtCg00070 and AtCg00080 and AtCg00220 and AtCg00300 and AtCg00550 and AtCg00560 and AtCg00570 and AtCg00690 and AtCg00700

912. photosystem II (PSII_h_EXP_323), EC 1.10.3.9
   2 H2O, water [chloroplast] + 4 H+, proton [chloroplast] + 4 Photon [chloroplast] + 2 Plastoquinone-9 [chloroplast] + 0.00586738 prot_G00210 [chloroplast] + 0.00847227 prot_G00221 [chloroplast] + 0.0043989 prot_G00256 [chloroplast] + 0.00851752 prot_G00338 [chloroplast] + 0.00354605 prot_G00504 [chloroplast] + 0.00411388 prot_G00621 [chloroplast] + 0.00334461 prot_G00713 [chloroplast] + 0.00747528 prot_G01071 [chloroplast] + 0.0106338 prot_G01526 [chloroplast] + 0.0118793 prot_G01577 [chloroplast] + 0.0109669 prot_G01615 [chloroplast] + 0.0033811 prot_G01624 [chloroplast] + 0.00330264 prot_G01630 [chloroplast] + 0.0112498 prot_G01666 [chloroplast] + 0.0170967 prot_G01700 [chloroplast] + 0.00150243 prot_P56781 [chloroplast] + 0.0025454 prot_P56782 [chloroplast] + 0.00239724 prot_P56790 [chloroplast] + 0.00163125 prot_P60129 [chloroplast] + 0.00139477 prot_P61839 [chloroplast] + 0.00161446 prot_P62095 [chloroplast] + 0.00152104 prot_P62100 [chloroplast] + 0.00138054 prot_P62109 [chloroplast] + 0.00172321 prot_P62113 [chloroplast] -> O2, oxygen [chloroplast] + 4 H+, proton [thylakoidLumen] + 2 Plastoquinol-9 [chloroplast]
   Genes: ATIshikawa_CG10010 and ATIshikawa_CG10200 and ATIshikawa_CG10210 and ATIshikawa_CG11170 and ATIshikawa_CG11180 and ATIshikawa_CG11190 and ATIshikawa_1G15610 and ATIshikawa_1G42930 and ATIshikawa_1G60460 and ATIshikawa_1G71010 and ATIshikawa_2G14360 and ATIshikawa_2G29790 and ATIshikawa_3G30240 and ATIshikawa_4G14180 and ATIshikawa_5G64990 and AtCg00070 and AtCg00080 and AtCg00220 and AtCg00300 and AtCg00550 and AtCg00560 and AtCg00570 and AtCg00690 and AtCg00700

913. photosystem II (PSII_h_EXP_324), EC 1.10.3.9
   2 H2O, water [chloroplast] + 4 H+, proton [chloroplast] + 4 Photon [chloroplast] + 2 Plastoquinone-9 [chloroplast] + 0.00586738 prot_G00210 [chloroplast] + 0.00847227 prot_G00221 [chloroplast] + 0.0043989 prot_G00256 [chloroplast] + 0.00851752 prot_G00338 [chloroplast] + 0.00354605 prot_G00504 [chloroplast] + 0.00411388 prot_G00621 [chloroplast] + 0.00334461 prot_G00713 [chloroplast] + 0.0106049 prot_G00799 [chloroplast] + 0.00721216 prot_G01132 [chloroplast] + 0.0170967 prot_G01548 [chloroplast] + 0.0263364 prot_G01553 [chloroplast] + 0.0033811 prot_G01571 [chloroplast] + 0.0118793 prot_G01573 [chloroplast] + 0.00330264 prot_G01630 [chloroplast] + 0.0112498 prot_G01666 [chloroplast] + 0.00150243 prot_P56781 [chloroplast] + 0.0025454 prot_P56782 [chloroplast] + 0.00239724 prot_P56790 [chloroplast] + 0.00163125 prot_P60129 [chloroplast] + 0.00139477 prot_P61839 [chloroplast] + 0.00161446 prot_P62095 [chloroplast] + 0.00152104 prot_P62100 [chloroplast] + 0.00138054 prot_P62109 [chloroplast] + 0.00172321 prot_P62113 [chloroplast] -> O2, oxygen [chloroplast] + 4 H+, proton [thylakoidLumen] + 2 Plastoquinol-9 [chloroplast]
   Genes: ATIshikawa_CG10200 and ATIshikawa_CG10250 and ATIshikawa_CG10790 and ATIshikawa_CG11170 and ATIshikawa_CG11460 and ATIshikawa_CG11470 and ATIshikawa_1G15610 and ATIshikawa_1G42930 and ATIshikawa_1G60460 and ATIshikawa_1G71010 and ATIshikawa_2G14360 and ATIshikawa_2G29790 and ATIshikawa_3G30240 and ATIshikawa_3G46160 and ATIshikawa_4G28850 and AtCg00070 and AtCg00080 and AtCg00220 and AtCg00300 and AtCg00550 and AtCg00560 and AtCg00570 and AtCg00690 and AtCg00700

914. photosystem II (PSII_h_EXP_325), EC 1.10.3.9
   2 H2O, water [chloroplast] + 4 H+, proton [chloroplast] + 4 Photon [chloroplast] + 2 Plastoquinone-9 [chloroplast] + 0.00586738 prot_G00210 [chloroplast] + 0.00847227 prot_G00221 [chloroplast] + 0.0043989 prot_G00256 [chloroplast] + 0.00851752 prot_G00338 [chloroplast] + 0.00354605 prot_G00504 [chloroplast] + 0.00411388 prot_G00621 [chloroplast] + 0.00334461 prot_G00713 [chloroplast] + 0.0106049 prot_G00799 [chloroplast] + 0.00721216 prot_G01132 [chloroplast] + 0.0170967 prot_G01548 [chloroplast] + 0.0263364 prot_G01553 [chloroplast] + 0.0033811 prot_G01571 [chloroplast] + 0.00330264 prot_G01630 [chloroplast] + 0.0112498 prot_G01666 [chloroplast] + 0.0118793 prot_G01703 [chloroplast] + 0.00150243 prot_P56781 [chloroplast] + 0.0025454 prot_P56782 [chloroplast] + 0.00239724 prot_P56790 [chloroplast] + 0.00163125 prot_P60129 [chloroplast] + 0.00139477 prot_P61839 [chloroplast] + 0.00161446 prot_P62095 [chloroplast] + 0.00152104 prot_P62100 [chloroplast] + 0.00138054 prot_P62109 [chloroplast] + 0.00172321 prot_P62113 [chloroplast] -> O2, oxygen [chloroplast] + 4 H+, proton [thylakoidLumen] + 2 Plastoquinol-9 [chloroplast]
   Genes: ATIshikawa_CG10140 and ATIshikawa_CG10200 and ATIshikawa_CG10790 and ATIshikawa_CG11170 and ATIshikawa_CG11460 and ATIshikawa_CG11470 and ATIshikawa_1G15610 and ATIshikawa_1G42930 and ATIshikawa_1G60460 and ATIshikawa_1G71010 and ATIshikawa_2G14360 and ATIshikawa_2G29790 and ATIshikawa_3G30240 and ATIshikawa_3G46160 and ATIshikawa_4G28850 and AtCg00070 and AtCg00080 and AtCg00220 and AtCg00300 and AtCg00550 and AtCg00560 and AtCg00570 and AtCg00690 and AtCg00700

915. photosystem II (PSII_h_EXP_326), EC 1.10.3.9
   2 H2O, water [chloroplast] + 4 H+, proton [chloroplast] + 4 Photon [chloroplast] + 2 Plastoquinone-9 [chloroplast] + 0.00586738 prot_G00210 [chloroplast] + 0.00847227 prot_G00221 [chloroplast] + 0.0043989 prot_G00256 [chloroplast] + 0.00851752 prot_G00338 [chloroplast] + 0.00354605 prot_G00504 [chloroplast] + 0.00411388 prot_G00621 [chloroplast] + 0.00334461 prot_G00713 [chloroplast] + 0.0106049 prot_G00799 [chloroplast] + 0.00721216 prot_G01132 [chloroplast] + 0.0170967 prot_G01548 [chloroplast] + 0.0263364 prot_G01553 [chloroplast] + 0.0118793 prot_G01573 [chloroplast] + 0.00330264 prot_G01630 [chloroplast] + 0.0112498 prot_G01666 [chloroplast] + 0.0033811 prot_G01706 [chloroplast] + 0.00150243 prot_P56781 [chloroplast] + 0.0025454 prot_P56782 [chloroplast] + 0.00239724 prot_P56790 [chloroplast] + 0.00163125 prot_P60129 [chloroplast] + 0.00139477 prot_P61839 [chloroplast] + 0.00161446 prot_P62095 [chloroplast] + 0.00152104 prot_P62100 [chloroplast] + 0.00138054 prot_P62109 [chloroplast] + 0.00172321 prot_P62113 [chloroplast] -> O2, oxygen [chloroplast] + 4 H+, proton [thylakoidLumen] + 2 Plastoquinol-9 [chloroplast]
   Genes: ATIshikawa_CG10200 and ATIshikawa_CG10250 and ATIshikawa_CG10790 and ATIshikawa_CG11170 and ATIshikawa_CG11350 and ATIshikawa_CG11460 and ATIshikawa_1G15610 and ATIshikawa_1G42930 and ATIshikawa_1G60460 and ATIshikawa_1G71010 and ATIshikawa_2G14360 and ATIshikawa_2G29790 and ATIshikawa_3G30240 and ATIshikawa_3G46160 and ATIshikawa_4G28850 and AtCg00070 and AtCg00080 and AtCg00220 and AtCg00300 and AtCg00550 and AtCg00560 and AtCg00570 and AtCg00690 and AtCg00700

916. photosystem II (PSII_h_EXP_327), EC 1.10.3.9
   2 H2O, water [chloroplast] + 4 H+, proton [chloroplast] + 4 Photon [chloroplast] + 2 Plastoquinone-9 [chloroplast] + 0.00586738 prot_G00210 [chloroplast] + 0.00847227 prot_G00221 [chloroplast] + 0.0043989 prot_G00256 [chloroplast] + 0.00851752 prot_G00338 [chloroplast] + 0.00354605 prot_G00504 [chloroplast] + 0.00411388 prot_G00621 [chloroplast] + 0.00334461 prot_G00713 [chloroplast] + 0.0106049 prot_G00799 [chloroplast] + 0.00721216 prot_G01132 [chloroplast] + 0.0263364 prot_G01553 [chloroplast] + 0.0033811 prot_G01571 [chloroplast] + 0.0118793 prot_G01573 [chloroplast] + 0.00330264 prot_G01630 [chloroplast] + 0.0170967 prot_G01661 [chloroplast] + 0.0112498 prot_G01666 [chloroplast] + 0.00150243 prot_P56781 [chloroplast] + 0.0025454 prot_P56782 [chloroplast] + 0.00239724 prot_P56790 [chloroplast] + 0.00163125 prot_P60129 [chloroplast] + 0.00139477 prot_P61839 [chloroplast] + 0.00161446 prot_P62095 [chloroplast] + 0.00152104 prot_P62100 [chloroplast] + 0.00138054 prot_P62109 [chloroplast] + 0.00172321 prot_P62113 [chloroplast] -> O2, oxygen [chloroplast] + 4 H+, proton [thylakoidLumen] + 2 Plastoquinol-9 [chloroplast]
   Genes: ATIshikawa_CG10200 and ATIshikawa_CG10250 and ATIshikawa_CG10790 and ATIshikawa_CG11170 and ATIshikawa_CG11340 and ATIshikawa_CG11470 and ATIshikawa_1G15610 and ATIshikawa_1G42930 and ATIshikawa_1G60460 and ATIshikawa_1G71010 and ATIshikawa_2G14360 and ATIshikawa_2G29790 and ATIshikawa_3G30240 and ATIshikawa_3G46160 and ATIshikawa_4G28850 and AtCg00070 and AtCg00080 and AtCg00220 and AtCg00300 and AtCg00550 and AtCg00560 and AtCg00570 and AtCg00690 and AtCg00700

917. photosystem II (PSII_h_EXP_328), EC 1.10.3.9
   2 H2O, water [chloroplast] + 4 H+, proton [chloroplast] + 4 Photon [chloroplast] + 2 Plastoquinone-9 [chloroplast] + 0.00586738 prot_G00210 [chloroplast] + 0.00847227 prot_G00221 [chloroplast] + 0.0043989 prot_G00256 [chloroplast] + 0.00851752 prot_G00338 [chloroplast] + 0.00354605 prot_G00504 [chloroplast] + 0.00411388 prot_G00621 [chloroplast] + 0.00334461 prot_G00713 [chloroplast] + 0.0106049 prot_G00799 [chloroplast] + 0.00721216 prot_G01132 [chloroplast] + 0.0170967 prot_G01548 [chloroplast] + 0.0033811 prot_G01571 [chloroplast] + 0.0118793 prot_G01573 [chloroplast] + 0.00330264 prot_G01630 [chloroplast] + 0.0254697 prot_G01643 [chloroplast] + 0.0112498 prot_G01666 [chloroplast] + 0.00150243 prot_P56781 [chloroplast] + 0.0025454 prot_P56782 [chloroplast] + 0.00239724 prot_P56790 [chloroplast] + 0.00163125 prot_P60129 [chloroplast] + 0.00139477 prot_P61839 [chloroplast] + 0.00161446 prot_P62095 [chloroplast] + 0.00152104 prot_P62100 [chloroplast] + 0.00138054 prot_P62109 [chloroplast] + 0.00172321 prot_P62113 [chloroplast] -> O2, oxygen [chloroplast] + 4 H+, proton [thylakoidLumen] + 2 Plastoquinol-9 [chloroplast]
   Genes: ATIshikawa_CG10200 and ATIshikawa_CG10250 and ATIshikawa_CG10640 and ATIshikawa_CG11170 and ATIshikawa_CG11460 and ATIshikawa_CG11470 and ATIshikawa_1G15610 and ATIshikawa_1G42930 and ATIshikawa_1G60460 and ATIshikawa_1G71010 and ATIshikawa_2G14360 and ATIshikawa_2G29790 and ATIshikawa_3G30240 and ATIshikawa_3G46160 and ATIshikawa_4G28850 and AtCg00070 and AtCg00080 and AtCg00220 and AtCg00300 and AtCg00550 and AtCg00560 and AtCg00570 and AtCg00690 and AtCg00700

918. photosystem II (PSII_h_EXP_329), EC 1.10.3.9
   2 H2O, water [chloroplast] + 4 H+, proton [chloroplast] + 4 Photon [chloroplast] + 2 Plastoquinone-9 [chloroplast] + 0.00586738 prot_G00210 [chloroplast] + 0.00847227 prot_G00221 [chloroplast] + 0.0043989 prot_G00256 [chloroplast] + 0.00851752 prot_G00338 [chloroplast] + 0.00354605 prot_G00504 [chloroplast] + 0.00411388 prot_G00621 [chloroplast] + 0.00334461 prot_G00713 [chloroplast] + 0.0106049 prot_G00799 [chloroplast] + 0.00721216 prot_G01132 [chloroplast] + 0.0170967 prot_G01548 [chloroplast] + 0.0263364 prot_G01553 [chloroplast] + 0.00330264 prot_G01630 [chloroplast] + 0.0112498 prot_G01666 [chloroplast] + 0.0118793 prot_G01703 [chloroplast] + 0.0033811 prot_G01706 [chloroplast] + 0.00150243 prot_P56781 [chloroplast] + 0.0025454 prot_P56782 [chloroplast] + 0.00239724 prot_P56790 [chloroplast] + 0.00163125 prot_P60129 [chloroplast] + 0.00139477 prot_P61839 [chloroplast] + 0.00161446 prot_P62095 [chloroplast] + 0.00152104 prot_P62100 [chloroplast] + 0.00138054 prot_P62109 [chloroplast] + 0.00172321 prot_P62113 [chloroplast] -> O2, oxygen [chloroplast] + 4 H+, proton [thylakoidLumen] + 2 Plastoquinol-9 [chloroplast]
   Genes: ATIshikawa_CG10140 and ATIshikawa_CG10200 and ATIshikawa_CG10790 and ATIshikawa_CG11170 and ATIshikawa_CG11350 and ATIshikawa_CG11460 and ATIshikawa_1G15610 and ATIshikawa_1G42930 and ATIshikawa_1G60460 and ATIshikawa_1G71010 and ATIshikawa_2G14360 and ATIshikawa_2G29790 and ATIshikawa_3G30240 and ATIshikawa_3G46160 and ATIshikawa_4G28850 and AtCg00070 and AtCg00080 and AtCg00220 and AtCg00300 and AtCg00550 and AtCg00560 and AtCg00570 and AtCg00690 and AtCg00700

919. photosystem II (PSII_h_EXP_33), EC 1.10.3.9
   2 H2O, water [chloroplast] + 4 H+, proton [chloroplast] + 4 Photon [chloroplast] + 2 Plastoquinone-9 [chloroplast] + 0.00586738 prot_G00210 [chloroplast] + 0.00847227 prot_G00221 [chloroplast] + 0.0043989 prot_G00256 [chloroplast] + 0.00851752 prot_G00338 [chloroplast] + 0.00354605 prot_G00504 [chloroplast] + 0.00411388 prot_G00621 [chloroplast] + 0.00334461 prot_G00713 [chloroplast] + 0.00721216 prot_G01132 [chloroplast] + 0.0106338 prot_G01526 [chloroplast] + 0.0170967 prot_G01548 [chloroplast] + 0.0118793 prot_G01573 [chloroplast] + 0.00330264 prot_G01630 [chloroplast] + 0.0254391 prot_G01638 [chloroplast] + 0.0112498 prot_G01666 [chloroplast] + 0.0033811 prot_G01706 [chloroplast] + 0.00150243 prot_P56781 [chloroplast] + 0.0025454 prot_P56782 [chloroplast] + 0.00239724 prot_P56790 [chloroplast] + 0.00163125 prot_P60129 [chloroplast] + 0.00139477 prot_P61839 [chloroplast] + 0.00161446 prot_P62095 [chloroplast] + 0.00152104 prot_P62100 [chloroplast] + 0.00138054 prot_P62109 [chloroplast] + 0.00172321 prot_P62113 [chloroplast] -> O2, oxygen [chloroplast] + 4 H+, proton [thylakoidLumen] + 2 Plastoquinol-9 [chloroplast]
   Genes: ATIshikawa_CG10200 and ATIshikawa_CG10250 and ATIshikawa_CG10440 and ATIshikawa_CG11170 and ATIshikawa_CG11350 and ATIshikawa_CG11460 and ATIshikawa_1G15610 and ATIshikawa_1G42930 and ATIshikawa_1G60460 and ATIshikawa_1G71010 and ATIshikawa_2G14360 and ATIshikawa_2G29790 and ATIshikawa_3G30240 and ATIshikawa_4G28850 and ATIshikawa_5G64990 and AtCg00070 and AtCg00080 and AtCg00220 and AtCg00300 and AtCg00550 and AtCg00560 and AtCg00570 and AtCg00690 and AtCg00700

920. photosystem II (PSII_h_EXP_330), EC 1.10.3.9
   2 H2O, water [chloroplast] + 4 H+, proton [chloroplast] + 4 Photon [chloroplast] + 2 Plastoquinone-9 [chloroplast] + 0.00586738 prot_G00210 [chloroplast] + 0.00847227 prot_G00221 [chloroplast] + 0.0043989 prot_G00256 [chloroplast] + 0.00851752 prot_G00338 [chloroplast] + 0.00354605 prot_G00504 [chloroplast] + 0.00411388 prot_G00621 [chloroplast] + 0.00334461 prot_G00713 [chloroplast] + 0.0106049 prot_G00799 [chloroplast] + 0.00721216 prot_G01132 [chloroplast] + 0.0263364 prot_G01553 [chloroplast] + 0.0033811 prot_G01571 [chloroplast] + 0.00330264 prot_G01630 [chloroplast] + 0.0170967 prot_G01661 [chloroplast] + 0.0112498 prot_G01666 [chloroplast] + 0.0118793 prot_G01703 [chloroplast] + 0.00150243 prot_P56781 [chloroplast] + 0.0025454 prot_P56782 [chloroplast] + 0.00239724 prot_P56790 [chloroplast] + 0.00163125 prot_P60129 [chloroplast] + 0.00139477 prot_P61839 [chloroplast] + 0.00161446 prot_P62095 [chloroplast] + 0.00152104 prot_P62100 [chloroplast] + 0.00138054 prot_P62109 [chloroplast] + 0.00172321 prot_P62113 [chloroplast] -> O2, oxygen [chloroplast] + 4 H+, proton [thylakoidLumen] + 2 Plastoquinol-9 [chloroplast]
   Genes: ATIshikawa_CG10140 and ATIshikawa_CG10200 and ATIshikawa_CG10790 and ATIshikawa_CG11170 and ATIshikawa_CG11340 and ATIshikawa_CG11470 and ATIshikawa_1G15610 and ATIshikawa_1G42930 and ATIshikawa_1G60460 and ATIshikawa_1G71010 and ATIshikawa_2G14360 and ATIshikawa_2G29790 and ATIshikawa_3G30240 and ATIshikawa_3G46160 and ATIshikawa_4G28850 and AtCg00070 and AtCg00080 and AtCg00220 and AtCg00300 and AtCg00550 and AtCg00560 and AtCg00570 and AtCg00690 and AtCg00700

921. photosystem II (PSII_h_EXP_331), EC 1.10.3.9
   2 H2O, water [chloroplast] + 4 H+, proton [chloroplast] + 4 Photon [chloroplast] + 2 Plastoquinone-9 [chloroplast] + 0.00586738 prot_G00210 [chloroplast] + 0.00847227 prot_G00221 [chloroplast] + 0.0043989 prot_G00256 [chloroplast] + 0.00851752 prot_G00338 [chloroplast] + 0.00354605 prot_G00504 [chloroplast] + 0.00411388 prot_G00621 [chloroplast] + 0.00334461 prot_G00713 [chloroplast] + 0.0106049 prot_G00799 [chloroplast] + 0.00721216 prot_G01132 [chloroplast] + 0.0263364 prot_G01553 [chloroplast] + 0.0118793 prot_G01573 [chloroplast] + 0.00330264 prot_G01630 [chloroplast] + 0.0170967 prot_G01661 [chloroplast] + 0.0112498 prot_G01666 [chloroplast] + 0.0033811 prot_G01706 [chloroplast] + 0.00150243 prot_P56781 [chloroplast] + 0.0025454 prot_P56782 [chloroplast] + 0.00239724 prot_P56790 [chloroplast] + 0.00163125 prot_P60129 [chloroplast] + 0.00139477 prot_P61839 [chloroplast] + 0.00161446 prot_P62095 [chloroplast] + 0.00152104 prot_P62100 [chloroplast] + 0.00138054 prot_P62109 [chloroplast] + 0.00172321 prot_P62113 [chloroplast] -> O2, oxygen [chloroplast] + 4 H+, proton [thylakoidLumen] + 2 Plastoquinol-9 [chloroplast]
   Genes: ATIshikawa_CG10200 and ATIshikawa_CG10250 and ATIshikawa_CG10790 and ATIshikawa_CG11170 and ATIshikawa_CG11340 and ATIshikawa_CG11350 and ATIshikawa_1G15610 and ATIshikawa_1G42930 and ATIshikawa_1G60460 and ATIshikawa_1G71010 and ATIshikawa_2G14360 and ATIshikawa_2G29790 and ATIshikawa_3G30240 and ATIshikawa_3G46160 and ATIshikawa_4G28850 and AtCg00070 and AtCg00080 and AtCg00220 and AtCg00300 and AtCg00550 and AtCg00560 and AtCg00570 and AtCg00690 and AtCg00700

922. photosystem II (PSII_h_EXP_332), EC 1.10.3.9
   2 H2O, water [chloroplast] + 4 H+, proton [chloroplast] + 4 Photon [chloroplast] + 2 Plastoquinone-9 [chloroplast] + 0.00586738 prot_G00210 [chloroplast] + 0.00847227 prot_G00221 [chloroplast] + 0.0043989 prot_G00256 [chloroplast] + 0.00851752 prot_G00338 [chloroplast] + 0.00354605 prot_G00504 [chloroplast] + 0.00411388 prot_G00621 [chloroplast] + 0.00334461 prot_G00713 [chloroplast] + 0.0106049 prot_G00799 [chloroplast] + 0.00721216 prot_G01132 [chloroplast] + 0.0170967 prot_G01548 [chloroplast] + 0.0263364 prot_G01553 [chloroplast] + 0.0033811 prot_G01571 [chloroplast] + 0.0118793 prot_G01577 [chloroplast] + 0.00330264 prot_G01630 [chloroplast] + 0.0112498 prot_G01666 [chloroplast] + 0.00150243 prot_P56781 [chloroplast] + 0.0025454 prot_P56782 [chloroplast] + 0.00239724 prot_P56790 [chloroplast] + 0.00163125 prot_P60129 [chloroplast] + 0.00139477 prot_P61839 [chloroplast] + 0.00161446 prot_P62095 [chloroplast] + 0.00152104 prot_P62100 [chloroplast] + 0.00138054 prot_P62109 [chloroplast] + 0.00172321 prot_P62113 [chloroplast] -> O2, oxygen [chloroplast] + 4 H+, proton [thylakoidLumen] + 2 Plastoquinol-9 [chloroplast]
   Genes: ATIshikawa_CG10010 and ATIshikawa_CG10200 and ATIshikawa_CG10790 and ATIshikawa_CG11170 and ATIshikawa_CG11460 and ATIshikawa_CG11470 and ATIshikawa_1G15610 and ATIshikawa_1G42930 and ATIshikawa_1G60460 and ATIshikawa_1G71010 and ATIshikawa_2G14360 and ATIshikawa_2G29790 and ATIshikawa_3G30240 and ATIshikawa_3G46160 and ATIshikawa_4G28850 and AtCg00070 and AtCg00080 and AtCg00220 and AtCg00300 and AtCg00550 and AtCg00560 and AtCg00570 and AtCg00690 and AtCg00700

923. photosystem II (PSII_h_EXP_333), EC 1.10.3.9
   2 H2O, water [chloroplast] + 4 H+, proton [chloroplast] + 4 Photon [chloroplast] + 2 Plastoquinone-9 [chloroplast] + 0.00586738 prot_G00210 [chloroplast] + 0.00847227 prot_G00221 [chloroplast] + 0.0043989 prot_G00256 [chloroplast] + 0.00851752 prot_G00338 [chloroplast] + 0.00354605 prot_G00504 [chloroplast] + 0.00411388 prot_G00621 [chloroplast] + 0.00334461 prot_G00713 [chloroplast] + 0.0106049 prot_G00799 [chloroplast] + 0.00721216 prot_G01132 [chloroplast] + 0.0170967 prot_G01548 [chloroplast] + 0.0033811 prot_G01571 [chloroplast] + 0.00330264 prot_G01630 [chloroplast] + 0.0254697 prot_G01643 [chloroplast] + 0.0112498 prot_G01666 [chloroplast] + 0.0118793 prot_G01703 [chloroplast] + 0.00150243 prot_P56781 [chloroplast] + 0.0025454 prot_P56782 [chloroplast] + 0.00239724 prot_P56790 [chloroplast] + 0.00163125 prot_P60129 [chloroplast] + 0.00139477 prot_P61839 [chloroplast] + 0.00161446 prot_P62095 [chloroplast] + 0.00152104 prot_P62100 [chloroplast] + 0.00138054 prot_P62109 [chloroplast] + 0.00172321 prot_P62113 [chloroplast] -> O2, oxygen [chloroplast] + 4 H+, proton [thylakoidLumen] + 2 Plastoquinol-9 [chloroplast]
   Genes: ATIshikawa_CG10140 and ATIshikawa_CG10200 and ATIshikawa_CG10640 and ATIshikawa_CG11170 and ATIshikawa_CG11460 and ATIshikawa_CG11470 and ATIshikawa_1G15610 and ATIshikawa_1G42930 and ATIshikawa_1G60460 and ATIshikawa_1G71010 and ATIshikawa_2G14360 and ATIshikawa_2G29790 and ATIshikawa_3G30240 and ATIshikawa_3G46160 and ATIshikawa_4G28850 and AtCg00070 and AtCg00080 and AtCg00220 and AtCg00300 and AtCg00550 and AtCg00560 and AtCg00570 and AtCg00690 and AtCg00700

924. photosystem II (PSII_h_EXP_334), EC 1.10.3.9
   2 H2O, water [chloroplast] + 4 H+, proton [chloroplast] + 4 Photon [chloroplast] + 2 Plastoquinone-9 [chloroplast] + 0.00586738 prot_G00210 [chloroplast] + 0.00847227 prot_G00221 [chloroplast] + 0.0043989 prot_G00256 [chloroplast] + 0.00851752 prot_G00338 [chloroplast] + 0.00354605 prot_G00504 [chloroplast] + 0.00411388 prot_G00621 [chloroplast] + 0.00334461 prot_G00713 [chloroplast] + 0.0106049 prot_G00799 [chloroplast] + 0.00721216 prot_G01132 [chloroplast] + 0.0170967 prot_G01548 [chloroplast] + 0.0118793 prot_G01573 [chloroplast] + 0.00330264 prot_G01630 [chloroplast] + 0.0254697 prot_G01643 [chloroplast] + 0.0112498 prot_G01666 [chloroplast] + 0.0033811 prot_G01706 [chloroplast] + 0.00150243 prot_P56781 [chloroplast] + 0.0025454 prot_P56782 [chloroplast] + 0.00239724 prot_P56790 [chloroplast] + 0.00163125 prot_P60129 [chloroplast] + 0.00139477 prot_P61839 [chloroplast] + 0.00161446 prot_P62095 [chloroplast] + 0.00152104 prot_P62100 [chloroplast] + 0.00138054 prot_P62109 [chloroplast] + 0.00172321 prot_P62113 [chloroplast] -> O2, oxygen [chloroplast] + 4 H+, proton [thylakoidLumen] + 2 Plastoquinol-9 [chloroplast]
   Genes: ATIshikawa_CG10200 and ATIshikawa_CG10250 and ATIshikawa_CG10640 and ATIshikawa_CG11170 and ATIshikawa_CG11350 and ATIshikawa_CG11460 and ATIshikawa_1G15610 and ATIshikawa_1G42930 and ATIshikawa_1G60460 and ATIshikawa_1G71010 and ATIshikawa_2G14360 and ATIshikawa_2G29790 and ATIshikawa_3G30240 and ATIshikawa_3G46160 and ATIshikawa_4G28850 and AtCg00070 and AtCg00080 and AtCg00220 and AtCg00300 and AtCg00550 and AtCg00560 and AtCg00570 and AtCg00690 and AtCg00700

925. photosystem II (PSII_h_EXP_335), EC 1.10.3.9
   2 H2O, water [chloroplast] + 4 H+, proton [chloroplast] + 4 Photon [chloroplast] + 2 Plastoquinone-9 [chloroplast] + 0.00586738 prot_G00210 [chloroplast] + 0.00847227 prot_G00221 [chloroplast] + 0.0043989 prot_G00256 [chloroplast] + 0.00851752 prot_G00338 [chloroplast] + 0.00354605 prot_G00504 [chloroplast] + 0.00411388 prot_G00621 [chloroplast] + 0.00334461 prot_G00713 [chloroplast] + 0.0106049 prot_G00799 [chloroplast] + 0.00721216 prot_G01132 [chloroplast] + 0.0033811 prot_G01571 [chloroplast] + 0.0118793 prot_G01573 [chloroplast] + 0.00330264 prot_G01630 [chloroplast] + 0.0254697 prot_G01643 [chloroplast] + 0.0170967 prot_G01661 [chloroplast] + 0.0112498 prot_G01666 [chloroplast] + 0.00150243 prot_P56781 [chloroplast] + 0.0025454 prot_P56782 [chloroplast] + 0.00239724 prot_P56790 [chloroplast] + 0.00163125 prot_P60129 [chloroplast] + 0.00139477 prot_P61839 [chloroplast] + 0.00161446 prot_P62095 [chloroplast] + 0.00152104 prot_P62100 [chloroplast] + 0.00138054 prot_P62109 [chloroplast] + 0.00172321 prot_P62113 [chloroplast] -> O2, oxygen [chloroplast] + 4 H+, proton [thylakoidLumen] + 2 Plastoquinol-9 [chloroplast]
   Genes: ATIshikawa_CG10200 and ATIshikawa_CG10250 and ATIshikawa_CG10640 and ATIshikawa_CG11170 and ATIshikawa_CG11340 and ATIshikawa_CG11470 and ATIshikawa_1G15610 and ATIshikawa_1G42930 and ATIshikawa_1G60460 and ATIshikawa_1G71010 and ATIshikawa_2G14360 and ATIshikawa_2G29790 and ATIshikawa_3G30240 and ATIshikawa_3G46160 and ATIshikawa_4G28850 and AtCg00070 and AtCg00080 and AtCg00220 and AtCg00300 and AtCg00550 and AtCg00560 and AtCg00570 and AtCg00690 and AtCg00700